tetrapyrrole biosynthesis I (from glutamate) in an organism or community that the file does not name
Subsystem of GCA_040096145.1 (dienerlab/2026_strain_course), a genome-scale metabolic model of an organism or community that the file does not name. It holds 6 reactions and 6 genes.

1. 5-aminolevulinate hydro-lyase (adding 5-aminolevulinate and cyclizing; porphobilinogen-forming) (rxn00029_c0), EC 4.2.1.24
   2 5-Aminolevulinate → 2 H2O + H+ + Porphobilinogen  (cytosol)
   Genes: JBBMFH010000032_1_30

2. porphobilinogen:(4-[2-carboxyethyl]-3-[carboxymethyl]pyrrol-2-yl)methyltransferase (hydrolysing) (rxn00060_c0), EC 2.5.1.61
   H2O + 4 Porphobilinogen → 4 NH3 + Hydroxymethylbilane  (cytosol)
   Genes: JBBMFH010000018_1_56

3. Hydroxymethylbilane hydro-lyase(cyclizing) (rxn02264_c0), EC 4.2.1.75
   Hydroxymethylbilane ⇌ H2O + UroporphyrinogenIII  (cytosol)
   Genes: JBBMFH010000018_1_57

4. (S)-4-Amino-5-oxopentanoate 4,5-aminomutase (rxn01629_c0), EC 5.4.3.8
   5-Aminolevulinate ⇌ L-Glutamate1-semialdehyde  (cytosol)
   Genes: JBBMFH010000023_1_28

5. L-glutamate-semialdehyde: NADP+ oxidoreductase(L-glutamyl-tRNA(Glu)-forming) (rxn06591_c0), EC 1.2.1.70
   H+ + NADPH + L-Glutamyl-tRNA-Glu → NADP + L-Glutamate1-semialdehyde + tRNA-Glu  (cytosol)
   Genes: JBBMFH010000021_1_16

6. L-Glutamate:tRNA(Glu) ligase (AMP-forming) (rxn06937_c0), EC 6.1.1.17
   ATP + L-Glutamate + tRNA-Glu → PPi + H+ + AMP + L-Glutamyl-tRNA-Glu  (cytosol)
   Genes: JBBMFH010000025_1_15

Genes: JBBMFH010000032_1_30, JBBMFH010000018_1_56, JBBMFH010000023_1_28, JBBMFH010000018_1_57, JBBMFH010000021_1_16, JBBMFH010000025_1_15